bc1015 (lanl/metconsin): Transport
Organism: an organism or community that the file does not name
28 reactions and 5 genes.
The model file names no subsystems; reactions are grouped by the subsystem or pathway that their identifiers have in BiGG, VMH, KEGG or MetaCyc, so a group may be only a fragment of its pathway.

1. D-glucose transport via PEP:Pyr PTS
   Phosphoenolpyruvate [cytosol] + D-Glucose [extracellular space] → D-glucose-6-phosphate [cytosol] + Pyruvate [cytosol]

2. chromate transport out via proton antiport, EC 2.A.51.-.-
   H+ [extracellular space] + chromate [cytosol] ⇌ H+ [cytosol] + chromate [extracellular space]
   Genes: POCALOBI_06121

3. Arsenate transporter
   Arsenate [cytosol] → Arsenate [extracellular space]
   Genes: POCALOBI_03133 and POCALOBI_07665

4. sulfate-transporting ATPase, EC 3.6.3.25
   H2O [cytosol] + ATP [cytosol] + Sulfate [extracellular space] → ADP [cytosol] + Phosphate [cytosol] + Sulfate [cytosol] + H+ [cytosol]
   Genes: POCALOBI_03943 and POCALOBI_03944

5. folate transport via proton simport
   Folate [extracellular space] + H+ [extracellular space] ⇌ Folate [cytosol] + H+ [cytosol]

6. L-lysine transport out via proton antiport reversible
   H+ [extracellular space] + L-Lysine [cytosol] ⇌ H+ [cytosol] + L-Lysine [extracellular space]

7. riboflavin transport in via proton symport
   H+ [extracellular space] + Riboflavin [extracellular space] ⇌ Riboflavin [cytosol] + H+ [cytosol]

8. Aspartate-H+ symport
   L-Aspartate [extracellular space] + H+ [extracellular space] ⇌ H+ [cytosol] + L-Aspartate [cytosol]

9. Pyridoxal transport
   Pyridoxal [extracellular space] ⇌ Pyridoxal [cytosol]

10. Branched chain amino acid:H+ symporter (Leucine)
   H+ [extracellular space] + L-Leucine [extracellular space] ⇌ L-Leucine [cytosol] + H+ [cytosol]

11. THRt2
   L-Threonine [extracellular space] + H+ [extracellular space] ⇌ H+ [cytosol] + L-Threonine [cytosol]

12. Heme transport via ABC system
   H2O [cytosol] + ATP [cytosol] + Heme [extracellular space] ⇌ H+ [cytosol] + Heme [cytosol] + Phosphate [cytosol] + ADP [cytosol]

13. UMP transport in via proton symport
   UMP [extracellular space] + H+ [extracellular space] → H+ [cytosol] + UMP [cytosol]

14. manganese transport in via proton symport, EC 2.A.55.-.-
   Mn2+ [extracellular space] + H+ [extracellular space] → Mn2+ [cytosol] + H+ [cytosol]

15. AMP transport in/out via proton symport
   H+ [extracellular space] + AMP [extracellular space] → AMP [cytosol] + H+ [cytosol]

16. chorismate transport in/out via proton symport
   H+ [extracellular space] + Chorismate [extracellular space] → H+ [cytosol] + Chorismate [cytosol]

17. phosphate ABC transporter permease protein
   PPi [cytosol] + H+ [cytosol] → PPi [extracellular space] + H+ [extracellular space]

18. Copper transport via ABC system
   H2O [cytosol] + Cu2+ [extracellular space] + ATP [cytosol] → H+ [cytosol] + ADP [cytosol] + Phosphate [cytosol] + Cu2+ [cytosol]

19. Dinucleoside transport (dGTP)
   dGTP [extracellular space] → dGTP [cytosol]

20. Tetradecanoate transport via proton symport
   Myristic acid [extracellular space] + H+ [extracellular space] → H+ [cytosol] + Myristic acid [cytosol]

21. Dinucleoside transport (dATP)
   dATP [extracellular space] → dATP [cytosol]

22. ammonium transport out via K+ antiport
   K+ [extracellular space] + NH3 [cytosol] → K+ [cytosol] + NH3 [extracellular space]

23. CMP transport in/out via proton symport
   H+ [extracellular space] + CMP [extracellular space] → CMP [cytosol] + H+ [cytosol]

24. zinc transport via ABC system, EC 3.A.1.15.-, 7.2.2.s
   H2O [cytosol] + Zn2+ [extracellular space] + ATP [cytosol] → Zn2+ [cytosol] + ADP [cytosol] + Phosphate [cytosol] + H+ [cytosol]

25. L-arabinose transport via ABC system
   H2O [cytosol] + ATP [cytosol] + D-Arabinose [extracellular space] → D-Arabinose [cytosol] + Phosphate [cytosol] + ADP [cytosol] + H+ [cytosol]

26. 4-Hydroxybenzoate transport via proton symport
   H+ [extracellular space] + 4-Hydroxybenzoate [extracellular space] → 4-Hydroxybenzoate [cytosol] + H+ [cytosol]

27. cytochrome-bd oxidase (2 protons translocated)
   cytochrome-bd-red [cytosol] + 4 H+ [cytosol] + 0.5 O2 [cytosol] → H2O [cytosol] + 2 H+ [extracellular space] + cytochrome-bd-ox [cytosol]

28. cytochrome-bd reductase (ubiquinol: 2 protons)
   cytochrome-bd-ox [cytosol] + Ubiquinol-8 [cytosol] → Ubiquinone-8 [cytosol] + cytochrome-bd-red [cytosol] + 2 H+ [extracellular space]